# Metabolic pathways - Etheostoma cragini (Arkansas darter) (part 6 of 12)
KEGG pathway ecra01100
Organism: Etheostoma cragini (Arkansas darter) (Eukaryotes > Animals > Fishes > other Teleostei)
The steps and any description are KEGG's general ones. This genome's genes are matched to them by orthology.

[Molybdenum cofactor biosynthesis, GTP => molybdenum cofactor (module M00880, partly present)]
2. (8S)-3',8-Cyclo-7,8-dihydroguanosine 5'-triphosphate <=> Precursor Z. (8S)-3',8-Cyclo-7,8-dihydroguanosine 5'-triphosphate + H2O <=> Precursor Z + Diphosphate (R11372, EC 4.6.1.17). Catalysed by GTP 3',8-cyclase / cyclic pyranopterin monophosphate synthase: mocs1.
3. Precursor Z <=> Molybdopterin. Reaction R09395. No gene is listed for this step.
4. Molybdopterin <=> Adenylated molybdopterin. ATP + Molybdopterin <=> Diphosphate + Adenylated molybdopterin (R09726, EC 2.7.7.75). Catalysed by gephyrin: gphna (117935468), gphnb (117961893).
5. Adenylated molybdopterin <=> Molybdoenzyme molybdenum cofactor. Adenylated molybdopterin + Molybdate <=> Molybdoenzyme molybdenum cofactor + AMP + H2O (R09735, EC 2.10.1.1). Catalysed by gephyrin: gphna, gphnb.

[Betaine degradation, bacteria, betaine => pyruvate (module M00975, partly present)]
1. Betaine <=> N,N-Dimethylglycine. Reaction R13016. No gene is listed for this step.
2. N,N-Dimethylglycine <=> Sarcosine. Reaction R01565 (dmgdh), as in step 2 of module M00974.
3. Sarcosine <=> Glycine. Sarcosine + H2O + Oxygen <=> Glycine + Formaldehyde + Hydrogen peroxide (R00610, EC 1.5.3.1). Catalysed by sarcosine oxidase / L-pipecolate oxidase: pipox (117941675).
4. Glycine <=> L-Serine. Reaction R00945 (shmt2, shmt1), as in step 1 of module M00141.
5. L-Serine <=> Pyruvate. L-Serine <=> Pyruvate + Ammonia (R00220, EC 4.3.1.17, 4.3.1.19). Catalysed by threonine dehydratase: 117960700; L-serine/L-threonine ammonia-lyase: sdsl (117935377), 117945070.

[Glycosaminoglycan biosynthesis, linkage tetrasaccharide (module M00057, partly present)]
1. [Protein]-L-serine <=> (Xyl)1 (Ser)1. UDP-D-xylose + [Protein]-L-serine <=> UDP + G00154 (R05925, EC 2.4.2.26). Catalysed by protein xylosyltransferase: xylt2 (117957510), 117957670, 117957970.
2. (Xyl)1 (Ser)1 <=> (Gal)1 (Xyl)1 (Ser)1. Reaction R05926. No gene is listed for this step.
3. (Gal)1 (Xyl)1 (Ser)1 <=> (Gal)2 (Xyl)1 (Ser)1. UDP-D-galactose + G00155 <=> UDP + G00156 (R05927, EC 2.4.1.134). Catalysed by galactosylxylosylprotein 3-beta-galactosyltransferase: b3galt6 (117943739).
4. (Gal)2 (Xyl)1 (Ser)1 <=> (Gal)2 (GlcA)1 (Xyl)1 (Ser)1. UDP-D-glucuronate + G00156 <=> UDP + G00157 (R05928, EC 2.4.1.135). Catalysed by galactosylgalactosylxylosylprotein 3-beta-glucuronosyltransferase 3: b3gat3 (117934656).

[Lipoic acid biosynthesis, plants and bacteria, octanoyl-ACP => dihydrolipoyl-E2/H (module M00881, partly present)]
1. Octanoyl-[acp] <=> [Lipoyl-carrier protein E2]-N6-octanoyl-L-lysine. Octanoyl-[acp] + Lipoyl-carrier protein E2 <=> [Lipoyl-carrier protein E2]-N6-octanoyl-L-lysine + Acyl-carrier protein (R12427, EC 2.3.1.181). Catalysed by lipoyltransferase 1: lipt1 (117939831).
2. [Lipoyl-carrier protein E2]-N6-octanoyl-L-lysine <=> Enzyme N6-(dihydrolipoyl)lysine. [Lipoyl-carrier protein E2]-N6-octanoyl-L-lysine + [Fe-S] cluster scaffold protein carrying a [4Fe-4S]2+ cluster + 2 S-Adenosyl-L-methionine + 2 Reduced [2Fe-2S] ferredoxin + 8 H+ <=> Enzyme N6-(dihydrolipoyl)lysine + [Fe-S] cluster scaffold protein + 2 Hydrogen sulfide + 4 Fe2+ + 2 L-Methionine + 2 5'-Deoxyadenosine + 2 Oxidized [2Fe-2S] ferredoxin (R12423, EC 2.8.1.8). Catalysed by lipoyl synthase: lias (117936095).
3. From the substrate of step 1: Octanoyl-[acp] <=> [Glycine cleavage system H]-N6-octanoyl-L-lysine. Reaction R12428. No gene is listed for this step.
4. [Glycine cleavage system H]-N6-octanoyl-L-lysine <=> Dihydrolipoylprotein. [Glycine cleavage system H]-N6-octanoyl-L-lysine + [Fe-S] cluster scaffold protein carrying a [4Fe-4S]2+ cluster + 2 S-Adenosyl-L-methionine + 2 Reduced [2Fe-2S] ferredoxin + 8 H+ <=> Dihydrolipoylprotein + [Fe-S] cluster scaffold protein + 2 Hydrogen sulfide + 4 Fe2+ + 2 L-Methionine + 2 5'-Deoxyadenosine + 2 Oxidized [2Fe-2S] ferredoxin (R12424, EC 2.8.1.8). Catalysed by lipoyl synthase: lias.

[Guanine ribonucleotide degradation, GMP => Urate (module M00959, partly present)]
1. GMP <=> Guanosine. GMP + H2O <=> Guanosine + Orthophosphate (R01227, EC 3.1.3.5). Catalysed by 5'-nucleotidase: 117936146, 117937424, nt5c2b, nt5c1aa, nt5c2l1, nt5c2a, 117961717; 5'-nucleotidase: 117936277, nt5e.
2. Guanosine <=> Guanine. Guanosine + Orthophosphate <=> Guanine + alpha-D-Ribose 1-phosphate (R02147, EC 2.4.2.1). Catalysed by purine-nucleoside phosphorylase: pnp5a, pnp4a, pnp6, pnp5b.
3. Guanine <=> Xanthine. Guanine + H2O <=> Xanthine + Ammonia (R01676, EC 3.5.4.3). Catalysed by guanine deaminase: 117944275.
4. Xanthine <=> Urate. Reaction R02103 or R02107. No gene is listed for this step.

[C21-Steroid hormone biosynthesis, progesterone => corticosterone/aldosterone (module M00108, partly present)]
1. Progesterone <=> 11-Deoxycorticosterone. Progesterone + [Reduced NADPH---hemoprotein reductase] + Oxygen <=> 11-Deoxycorticosterone + [Oxidized NADPH---hemoprotein reductase] + H2O (R02213, EC 1.14.14.16). Catalysed by steroid 21-monooxygenase: cyp21a2.
2. 11-Deoxycorticosterone <=> Corticosterone. 11-Deoxycorticosterone + 2 Reduced ferredoxin + Oxygen + 2 H+ <=> Corticosterone + 2 Oxidized ferredoxin + H2O (R03851, EC 1.14.15.4). Catalysed by steroid 11beta-monooxygenase: 117946724.
3. Corticosterone <=> 18-Hydroxycorticosterone. Reaction R03262. No gene is listed for this step.
4. 18-Hydroxycorticosterone <=> Aldosterone. Reaction R03263. No gene is listed for this step.

[C10-C20 isoprenoid biosynthesis, bacteria (module M00364, partly present)]
1. Dimethylallyl diphosphate + Isopentenyl diphosphate <=> Geranyl diphosphate. Dimethylallyl diphosphate + Isopentenyl diphosphate <=> Diphosphate + Geranyl diphosphate (R01658, EC 2.5.1.1). Catalysed by farnesyl diphosphate synthase: fdps (117946731).
2. Geranyl diphosphate + Isopentenyl diphosphate <=> trans,trans-Farnesyl diphosphate. Geranyl diphosphate + Isopentenyl diphosphate <=> Diphosphate + trans,trans-Farnesyl diphosphate (R02003, EC 2.5.1.10). Catalysed by farnesyl diphosphate synthase: fdps.
3. trans,trans-Farnesyl diphosphate + Isopentenyl diphosphate <=> Geranylgeranyl diphosphate. Reaction R02061. No gene is listed for this step.

[Conjugated bile acid biosynthesis, cholate => taurocholate/glycocholate (module M00106, partly present)]
1. Cholic acid <=> Choloyl-CoA. Reaction R02794. No gene is listed for this step.
2. Choloyl-CoA <=> Taurocholate. Choloyl-CoA + Taurine <=> CoA + Taurocholate (R03720, EC 2.3.1.65). Catalysed by bile acid-CoA:amino acid N-acyltransferase: 117944007.
3. From the product of step 1: Choloyl-CoA <=> Glycocholate. Choloyl-CoA + Glycine <=> CoA + Glycocholate (R03718, EC 2.3.1.65). Catalysed by bile acid-CoA:amino acid N-acyltransferase: 117944007.

[UDP-GlcA biosynthesis, myo-inositol => GlcA => UDP-GlcA (module M00994, partly present)]
1. myo-Inositol <=> D-Glucuronate. myo-Inositol + Oxygen <=> D-Glucuronate + H2O (R01184, EC 1.13.99.1). Catalysed by inositol oxygenase: miox (117949524).
2. D-Glucuronate <=> D-Glucuronate 1-phosphate. ATP + D-Glucuronate <=> ADP + D-Glucuronate 1-phosphate (R01476, EC 2.7.1.43). Catalysed by glucuronokinase: gkup (117941984).
3. D-Glucuronate 1-phosphate <=> UDP-glucuronate. Reaction R01381. No gene is listed for this step.

[Further reactions]
  Obtusifoliol <=> 4alpha-Methyl-5alpha-ergosta-8,14,24(28)-trien-3beta-ol. Obtusifoliol + 3 [Reduced NADPH---hemoprotein reductase] + 3 Oxygen <=> 4alpha-Methyl-5alpha-ergosta-8,14,24(28)-trien-3beta-ol + Formate + 3 [Oxidized NADPH---hemoprotein reductase] + 4 H2O (R05731, EC 1.14.14.154). Catalysed by sterol 14alpha-demethylase: cyp51a1.
  4alpha-Methyl-5alpha-ergosta-8,14,24(28)-trien-3beta-ol <=> 4alpha-Methylfecosterol. 4alpha-Methyl-5alpha-ergosta-8,14,24(28)-trien-3beta-ol + NADPH + H+ <=> 4alpha-Methylfecosterol + NADP+ (R07483, EC 1.3.1.70). Catalysed by Delta14-sterol reductase: tm7sf2.
  4alpha-Methylfecosterol <=> 24-Methylenelophenol (R07484, EC 5.3.3.5). Catalysed by cholestenol Delta-isomerase: ebp.
  Delta7-Avenasterol <=> 5-Dehydroavenasterol. Delta7-Avenasterol + 2 Ferrocytochrome b5 + Oxygen + 2 H+ <=> 5-Dehydroavenasterol + 2 Ferricytochrome b5 + 2 H2O (R07486, EC 1.14.19.20). Catalysed by Delta7-sterol 5-desaturase: 117948451, 117955360.
  5-Dehydroavenasterol <=> Isofucosterol (R07487, EC 1.3.1.21). Catalysed by 7-dehydrocholesterol reductase: dhcr7.
  Isofucosterol <=> beta-Sitosterol. Isofucosterol + NADPH + H+ <=> beta-Sitosterol + NADP+ (R07488, EC 1.3.1.-). Catalysed by Delta24-sterol reductase: dhcr24.
  Episterol <=> 5-Dehydroepisterol. Episterol + 2 Ferrocytochrome b5 + Oxygen + 2 H+ <=> 5-Dehydroepisterol + 2 Ferricytochrome b5 + 2 H2O (R07491, EC 1.14.19.20). Catalysed by Delta7-sterol 5-desaturase: 117948451, 117955360.
  5-Dehydroepisterol <=> 24-Methylenecholesterol (R07492, EC 1.3.1.21). Catalysed by 7-dehydrocholesterol reductase: dhcr7.
  24-Methylenecholesterol <=> Campesterol. 24-Methylenecholesterol + NADPH + H+ <=> Campesterol + NADP+ (R07493, EC 1.3.1.-). Catalysed by Delta24-sterol reductase: dhcr24.
  (3S)-Citramalyl-CoA <=> Acetyl-CoA + Pyruvate (R00237, EC 4.1.3.25). Catalysed by (S)-citramalyl-CoA lyase: clybl (117952343).
  OPC8-CoA <=> trans-2-Enoyl-OPC8-CoA. OPC8-CoA + FAD <=> trans-2-Enoyl-OPC8-CoA + FADH2 (R07888, EC 1.3.3.6). Catalysed by acyl-CoA oxidase: acox3, 117935220, acox1.
  OPC6-CoA <=> trans-2-Enoyl-OPC6-CoA. OPC6-CoA + FAD <=> trans-2-Enoyl-OPC6-CoA + FADH2 (R07892, EC 1.3.3.6). Catalysed by acyl-CoA oxidase: acox3, 117935220, acox1.
  OPC4-CoA <=> trans-2-Enoyl-OPC4-CoA. OPC4-CoA + FAD <=> trans-2-Enoyl-OPC4-CoA + FADH2 (R07896, EC 1.3.3.6). Catalysed by acyl-CoA oxidase: acox3, 117935220, acox1.
  Pyruvate <=> Oxaloacetate. ATP + Pyruvate + HCO3- <=> ADP + Orthophosphate + Oxaloacetate (R00344, EC 6.4.1.1). Catalysed by pyruvate carboxylase: 117962033.
  Citrate <=> Acetyl-CoA. ATP + Citrate + CoA <=> ADP + Orthophosphate + Acetyl-CoA + Oxaloacetate (R00352, EC 2.3.3.8). Catalysed by ATP citrate (pro-S)-lyase: aclyb (117937471), aclya (117958405).
  (2S)-Ethylmalonyl-CoA <=> (2R)-Ethylmalonyl-CoA (R09979, EC 5.1.99.1). Catalysed by methylmalonyl-CoA/ethylmalonyl-CoA epimerase: mcee.
  2-Oxoglutarate <=> L-Glutamate. L-Glutamate + NADP+ + H2O <=> 2-Oxoglutarate + Ammonia + NADPH + H+ (R00248, EC 1.4.1.3). Catalysed by glutamate dehydrogenase (NAD(P)+): glud1b (117936441).
  D-Erythrose 4-phosphate + Glycerone phosphate <=> Sedoheptulose 1,7-bisphosphate. Sedoheptulose 1,7-bisphosphate <=> Glycerone phosphate + D-Erythrose 4-phosphate (R01829, EC 4.1.2.13). Catalysed by fructose-bisphosphate aldolase, class I: aldoab, aldoca, aldob, aldocb, 117958007.
  3-Methyl-2-oxobutanoic acid <=> L-Valine. L-Valine + 2-Oxoglutarate <=> 3-Methyl-2-oxobutanoic acid + L-Glutamate (R01214, EC 2.6.1.42). Catalysed by branched-chain amino acid aminotransferase: bcat1, bcat2.
  (S)-3-Methyl-2-oxopentanoic acid <=> L-Isoleucine. L-Isoleucine + 2-Oxoglutarate <=> (S)-3-Methyl-2-oxopentanoic acid + L-Glutamate (R02199, EC 2.6.1.42). Catalysed by branched-chain amino acid aminotransferase: bcat1, bcat2.
  D-Glycerate <=> 2-Phospho-D-glycerate. D-Glycerate + ATP <=> 2-Phospho-D-glycerate + ADP (R08572, EC 2.7.1.165). Catalysed by glycerate 2-kinase: glyctk (117942976).
  L-Glutamate <=> L-Glutamyl-tRNA(Glu). tRNA(Glu) + L-Glutamate + ATP <=> L-Glutamyl-tRNA(Glu) + Diphosphate + AMP (R05578, EC 6.1.1.17). Catalysed by glutamyl-tRNA synthetase: ears2 (117956580); bifunctional glutamyl/prolyl-tRNA synthetase: eprs1 (117945483).
  Malonyl-[acp] methyl ester <=> 3-Ketoglutaryl-[acp] methyl ester. Malonyl-[acp] methyl ester + Malonyl-[acyl-carrier protein] <=> 3-Ketoglutaryl-[acp] methyl ester + CO2 + Acyl-carrier protein (R10115, EC 2.3.1.179). Catalysed by 3-oxoacyl-[acyl-carrier-protein] synthase II: oxsm.
  Glutaryl-[acp] methyl ester <=> 3-Ketopimeloyl-[acp] methyl ester. Glutaryl-[acp] methyl ester + Malonyl-[acyl-carrier protein] <=> 3-Ketopimeloyl-[acp] methyl ester + CO2 + Acyl-carrier protein (R10119, EC 2.3.1.179). Catalysed by 3-oxoacyl-[acyl-carrier-protein] synthase II: oxsm.
  alpha-D-Sedoheptulopyranose 7-phosphate <=> 2-epi-5-epi-Valiolone. alpha-D-Sedoheptulopyranose 7-phosphate <=> 2-epi-5-epi-Valiolone + Orthophosphate (R10937, EC 4.2.3.152). Catalysed by 2-epi-5-epi-valiolone synthase: eevs (117944092).
  Dodecanoyl-[acyl-carrier protein] <=> Dodecanoic acid. Dodecanoyl-[acyl-carrier protein] + H2O <=> Acyl-carrier protein + Dodecanoic acid (R04014, EC 3.1.2.21). Catalysed by medium-chain acyl-[acyl-carrier-protein] hydrolase: olah (117957244).
  Uridine <=> alpha-D-Ribose 1-phosphate. Uridine + Orthophosphate <=> Uracil + alpha-D-Ribose 1-phosphate (R01876, EC 2.4.2.3). Catalysed by uridine phosphorylase: upp1 (117946659), upp2 (117953483).
  Riboflavin <=> FMN. ATP + Riboflavin <=> ADP + FMN (R00549, EC 2.7.1.26). Catalysed by riboflavin kinase: rfk (117945529).
  FMN <=> FAD. ATP + FMN <=> Diphosphate + FAD (R00161, EC 2.7.7.2). Catalysed by FAD synthetase: flad1 (117946722).
  5-Methoxy-2-methyl-3-(all-trans-polyprenyl)benzene-1,4-diol <=> 3-Demethylubiquinol. 5-Methoxy-2-methyl-3-(all-trans-polyprenyl)benzene-1,4-diol + Reduced acceptor + Oxygen <=> 3-Demethylubiquinol + Acceptor + H2O (R12067, EC 1.14.99.60). Catalysed by 3-demethoxyubiquinol 3-hydroxylase: coq7.
  L-Cystathionine <=> L-Homocysteine. L-Cystathionine + H2O <=> L-Homocysteine + Ammonia + Pyruvate (R01286, EC 4.4.1.13). Catalysed by kynurenine---oxoglutarate transaminase / cysteine-S-conjugate beta-lyase / glutamine---phenylpyruvate transaminase: 117950718, kyat1 (117959864).
  L-Homocysteine <=> L-Methionine. 5-Methyltetrahydrofolate + L-Homocysteine <=> Tetrahydrofolate + L-Methionine (R00946, EC 2.1.1.13). Catalysed by 5-methyltetrahydrofolate--homocysteine methyltransferase: mtr (117936987).
  Cob(II)yrinate a,c diamide <=> Adenosyl cobyrinate a,c diamide. 2 ATP + 2 Cob(II)yrinate a,c diamide + [Reduced NADPH---hemoprotein reductase] <=> 2 Triphosphate + 2 Adenosyl cobyrinate a,c diamide + [Oxidized NADPH---hemoprotein reductase] (R12184, EC 2.5.1.17). Catalysed by cob(I)alamin adenosyltransferase: mmab (117944196).
  5-Carboxy-2-pentenoyl-CoA <=> (3S)-3-Hydroxyadipyl-CoA. 5-Carboxy-2-pentenoyl-CoA + H2O <=> (3S)-3-Hydroxyadipyl-CoA (R06942, EC 4.2.1.17). Catalysed by enoyl-CoA hydratase: echs1; enoyl-CoA hydratase / 3-hydroxyacyl-CoA dehydrogenase / 3,2-trans-enoyl-CoA isomerase: ehhadh; enoyl-CoA hydratase / long-chain 3-hydroxyacyl-CoA dehydrogenase: hadhab.
  (3S)-3-Hydroxyadipyl-CoA <=> 3-Oxoadipyl-CoA. (3S)-3-Hydroxyadipyl-CoA + NAD+ <=> 3-Oxoadipyl-CoA + NADH + H+ (R06941, EC 1.1.1.35). Catalysed by 3-hydroxyacyl-CoA dehydrogenase: hadh; enoyl-CoA hydratase / 3-hydroxyacyl-CoA dehydrogenase / 3,2-trans-enoyl-CoA isomerase: ehhadh.
  D-Fructose 6-phosphate <=> D-Mannose 6-phosphate. D-Mannose 6-phosphate <=> D-Fructose 6-phosphate (R00772, EC 5.3.1.8). Catalysed by mannose-6-phosphate isomerase: mpi (117948904).
  L-Galactose <=> L-Galactono-1,4-lactone. L-Galactose + NAD+ <=> L-Galactono-1,4-lactone + NADH + H+ (R07675, EC 1.1.1.122). Catalysed by D-threo-aldose 1-dehydrogenase: hsd17b14 (117957599).
  Oxaloacetate <=> L-Aspartate. L-Aspartate + 2-Oxoglutarate <=> Oxaloacetate + L-Glutamate (R00355, EC 2.6.1.1). Catalysed by aspartate aminotransferase, cytoplasmic: got1l1, got1, 117962108; aspartate aminotransferase, mitochondrial: 117945496.
  Pyruvate <=> L-Alanine. L-Alanine + 2-Oxoglutarate <=> Pyruvate + L-Glutamate (R00258, EC 2.6.1.2). Catalysed by alanine transaminase: si:ch211-217a12.1 (117937519), 117949916, 117949917, gpt2l (117953733), 117954410.
  L-Glutamate <=> N-Acetyl-L-glutamate. Acetyl-CoA + L-Glutamate <=> CoA + N-Acetyl-L-glutamate (R00259, EC 2.3.1.1). Catalysed by N-acetylglutamate synthase: nags (117958605).
  7,8-Dihydroneopterin 3'-triphosphate <=> 6-Carboxy-5,6,7,8-tetrahydropterin. 7,8-Dihydroneopterin 3'-triphosphate + H2O <=> 6-Carboxy-5,6,7,8-tetrahydropterin + Acetaldehyde + Triphosphate (R09959, EC 4.1.2.50). Catalysed by 6-pyruvoyltetrahydropterin/6-carboxytetrahydropterin synthase: pts.
  Acetate <=> Acetyl-CoA. ATP + Acetate + CoA <=> AMP + Diphosphate + Acetyl-CoA (R00235, EC 6.2.1.1). Catalysed by acetyl-CoA synthetase: 117948299, acss2l (117954855), acss1 (117961119).
  2-Oxo-3-hydroxy-4-phosphobutanoate <=> O-Phospho-4-hydroxy-L-threonine. O-Phospho-4-hydroxy-L-threonine + 2-Oxoglutarate <=> 2-Oxo-3-hydroxy-4-phosphobutanoate + L-Glutamate (R05085, EC 2.6.1.52). Catalysed by phosphoserine aminotransferase: psat1.
  Pyridoxine phosphate <=> Pyridoxal phosphate. Pyridoxine phosphate + Oxygen <=> Hydrogen peroxide + Pyridoxal phosphate (R00278, EC 1.4.3.5). Catalysed by pyridoxamine 5'-phosphate oxidase: pnpo (117936535).
  Thiamin monophosphate <=> Thiamine. Thiamin monophosphate + H2O <=> Thiamine + Orthophosphate (R02135, EC 3.1.3.1, 3.1.3.2). Catalysed by alkaline phosphatase: alp3, alpl, alpi.1, alpi.2; low molecular weight phosphotyrosine protein phosphatase: acp1 (117961660).
  Thiamine <=> Thiamin diphosphate. ATP + Thiamine <=> AMP + Thiamin diphosphate (R00619, EC 2.7.6.2). Catalysed by thiamine pyrophosphokinase: tpk1 (117937554).
  L-Tryptophan <=> Tryptamine. L-Tryptophan <=> Tryptamine + CO2 (R00685, EC 4.1.1.105, 4.1.1.28). Catalysed by aromatic-L-amino-acid/L-tryptophan decarboxylase: ddc, 117955333.
  2-trans,6-trans-Farnesal <=> Farnesoic acid. 2-trans,6-trans-Farnesal + NAD+ + H2O <=> Farnesoic acid + NADH + H+ (R08146, EC 1.2.1.3). Catalysed by aldehyde dehydrogenase (NAD+): 117942112, 117946635, aldh3a2b, aldh16a1.
  L-Threonine <=> 2-Oxobutanoate. L-Threonine <=> 2-Oxobutanoate + Ammonia (R00996, EC 4.3.1.19). Catalysed by threonine dehydratase: 117960700; L-serine/L-threonine ammonia-lyase: sdsl, 117945070.
  L-Cystathionine <=> L-Cysteine. L-Cystathionine + H2O <=> L-Cysteine + Ammonia + 2-Oxobutanoate (R01001, EC 4.4.1.1). Catalysed by cystathionine gamma-lyase: 117950595.
  L-Tyrosine <=> Tyramine. L-Tyrosine <=> Tyramine + CO2 (R00736, EC 4.1.1.28). Catalysed by aromatic-L-amino-acid/L-tryptophan decarboxylase: ddc, 117955333.
  Ammonia <=> L-Glutamine. ATP + L-Glutamate + Ammonia <=> ADP + Orthophosphate + L-Glutamine (R00253, EC 6.3.1.2). Catalysed by glutamine synthetase: glulb (117950900), glula (117954228), 117959111.
  (2R)-3-Sulfolactate <=> 3-Sulfopyruvate. (2R)-3-Sulfolactate + NAD+ <=> 3-Sulfopyruvate + NADH + H+ (R07136, EC 1.1.1.37). Catalysed by malate dehydrogenase: 117952219, mdh1ab; malate dehydrogenase: mdh2.
  N-Acetylornithine <=> L-Ornithine. N-Acetylornithine + H2O <=> Acetate + L-Ornithine (R00669, EC 3.5.1.14). Catalysed by aminoacylase: 117943525.
  L-Aspartate <=> beta-Alanine. L-Aspartate <=> beta-Alanine + CO2 (R00489, EC 4.1.1.11, 4.1.1.15). Catalysed by glutamate decarboxylase: gad2, 117952616, gad3, 117954888; sulfinoalanine decarboxylase / aspartate 1-decarboxylase: csad (117947154).
  Acetoacetate <=> (R)-3-Hydroxybutanoate. (R)-3-Hydroxybutanoate + NAD+ <=> Acetoacetate + NADH + H+ (R01361, EC 1.1.1.30). Catalysed by 3-hydroxybutyrate dehydrogenase: bdh1 (117937687).
  Spermine <=> 3-Aminopropanal. Spermine + Oxygen + H2O <=> Spermidine + 3-Aminopropanal + Hydrogen peroxide (R09076, EC 1.5.3.16). Catalysed by spermine oxidase: smox (117955359).
  3-Aminopropanal <=> beta-Alanine. 3-Aminopropanal + NAD+ + H2O <=> beta-Alanine + NADH + H+ (R00904, EC 1.2.1.3, 1.2.1.5). Catalysed by aldehyde dehydrogenase (NAD+): 117942112, 117946635, aldh3a2b, aldh16a1; aldehyde dehydrogenase (NAD(P)+): aldh3b4 (117944193), aldh3b1 (117957645); aldehyde dehydrogenase family 9 member A1: 117953527, aldh9a1b; aldehyde dehydrogenase family 7 member A1: aldh7a1.
  dTDP-glucose <=> dTDP-4-oxo-6-deoxy-D-glucose. dTDP-glucose <=> dTDP-4-oxo-6-deoxy-D-glucose + H2O (R06513, EC 4.2.1.46). Catalysed by dTDP-glucose 4,6-dehydratase: 117939619.
  N-Acetyl-alpha-D-galactosamine 1-phosphate <=> UDP-N-acetyl-D-galactosamine. UTP + N-Acetyl-alpha-D-galactosamine 1-phosphate <=> Diphosphate + UDP-N-acetyl-D-galactosamine (R10183, EC 2.7.7.83). Catalysed by UDP-N-acetylglucosamine/UDP-N-acetylgalactosamine diphosphorylase: uap1, uap1l1.
  Glycerone <=> Glycerone phosphate. ATP + Glycerone <=> ADP + Glycerone phosphate (R01011, EC 2.7.1.29). Catalysed by triose/dihydroxyacetone kinase / FAD-AMP lyase (cyclizing): tkfc (117935026).
  (S)-Malate <=> Pyruvate + CO2. (S)-Malate + NADP+ <=> Pyruvate + CO2 + NADPH + H+ (R00216, EC 1.1.1.40). Catalysed by malate dehydrogenase (oxaloacetate-decarboxylating)(NADP+): me1 (117946363), me3 (117953354).
  Sulfate <=> Adenylyl sulfate. ATP + Sulfate <=> Diphosphate + Adenylyl sulfate (R00529, EC 2.7.7.4). Catalysed by 3'-phosphoadenosine 5'-phosphosulfate synthase: papss1 (117958399), 117960049.
  Adenylyl sulfate <=> 3'-Phosphoadenylyl sulfate. ATP + Adenylyl sulfate <=> ADP + 3'-Phosphoadenylyl sulfate (R00509, EC 2.7.1.25). Catalysed by 3'-phosphoadenosine 5'-phosphosulfate synthase: papss1, 117960049.
  2,5-Dioxopentanoate <=> 2-Oxoglutarate. 2,5-Dioxopentanoate + NADP+ + H2O <=> 2-Oxoglutarate + NADPH + H+ (R00264, EC 1.2.1.3). Catalysed by aldehyde dehydrogenase (NAD+): 117942112, 117946635, aldh3a2b, aldh16a1.
  Phenylpyruvate <=> L-Phenylalanine. L-Phenylalanine + 2-Oxoglutarate <=> Phenylpyruvate + L-Glutamate (R00694, EC 2.6.1.1, 2.6.1.5). Catalysed by tyrosine aminotransferase: tat; aspartate aminotransferase, cytoplasmic: got1l1, got1, 117962108; aspartate aminotransferase, mitochondrial: 117945496.
  Phosphatidate <=> CDP-diacylglycerol. CTP + Phosphatidate <=> Diphosphate + CDP-diacylglycerol (R01799, EC 2.7.7.41). Catalysed by phosphatidate cytidylyltransferase: cds2 (117944321), cds1 (117945418).
  Dihydrolipoylprotein <=> Enzyme N6-(dihydrolipoyl)lysine. Dihydrolipoylprotein + Lipoyl-carrier protein E2 <=> Glycine cleavage system H + Enzyme N6-(dihydrolipoyl)lysine (R12432, EC 2.3.1.204). Catalysed by lipoyltransferase 1: lipt1.
  D-Mannose 6-phosphate <=> 3-Deoxy-D-glycero-D-galacto-non-2-ulopyranosonate 9-phosphate. Phosphoenolpyruvate + D-Mannose 6-phosphate + H2O <=> 3-Deoxy-D-glycero-D-galacto-non-2-ulopyranosonate 9-phosphate + Orthophosphate (R11439, EC 2.5.1.132). Catalysed by sialic acid synthase: nansa.
  3-Deoxy-D-glycero-D-galacto-non-2-ulopyranosonate <=> CMP-3-deoxy-D-glycero-D-galacto-non-2-ulopyranosonate. CTP + 3-Deoxy-D-glycero-D-galacto-non-2-ulopyranosonate <=> Diphosphate + CMP-3-deoxy-D-glycero-D-galacto-non-2-ulopyranosonate (R11441, EC 2.7.7.92). Catalysed by N-acylneuraminate/3-deoxy-D-glycero-D-galacto-nononate cytidylyltransferase: cmasa.
  UDP-glucuronate <=> UDP-D-xylose. UDP-glucuronate <=> UDP-D-xylose + CO2 (R01384, EC 4.1.1.35). Catalysed by UDP-glucuronate decarboxylase: uxs1 (117953368).
  N-Acetyl-D-glucosamine <=> N-Acetyl-D-glucosamine 6-phosphate. ATP + N-Acetyl-D-glucosamine <=> ADP + N-Acetyl-D-glucosamine 6-phosphate (R01201, EC 2.7.1.59). Catalysed by N-acetylglucosamine kinase: nagk (117934734).
  L-Ornithine <=> Putrescine. L-Ornithine <=> Putrescine + CO2 (R00670, EC 4.1.1.17). Catalysed by ornithine decarboxylase: odc1 (117935322), 117939503, 117939701.
  Lc3Cer <=> Paragloboside. UDP-D-galactose + Lc3Cer <=> UDP + Paragloboside (R05977, EC 2.4.1.275, 2.4.1.-). Catalysed by beta-1,4-galactosyltransferase 1: 117938145, 117941477; beta-1,4-galactosyltransferase 2: b4galt2; beta-1,4-galactosyltransferase 3: si:dkey-199f5.8, b4galt3; beta-1,4-galactosyltransferase 4: b4galt4 (117956097).
  L-Fucose 1-phosphate <=> GDP-L-fucose. GTP + L-Fucose 1-phosphate <=> Diphosphate + GDP-L-fucose (R01951, EC 2.7.7.30). Catalysed by fucose-1-phosphate guanylyltransferase: fpgt (117950820).
  Hexadecanoic acid <=> Palmitoyl-CoA. ATP + Hexadecanoic acid + CoA <=> AMP + Palmitoyl-CoA + Diphosphate (R01280, EC 6.2.1.3). Catalysed by long-chain-fatty-acid---CoA ligase: acsl5 (117937221), acsl3a (117939636), acsl2 (117944238), 117951363, acsl4a (117952050), acsl3b (117953627), acsl1a (117955303), acsl6 (117955448); long-chain-fatty-acid---CoA ligase: 117944677, acsbg1 (117949687), acsbg2 (117951134).
  Ubiquinone + NADH + H+ => Ubiquinol + NAD+. Ubiquinone + NADH + H+ + 4 H+ <=> Ubiquinol + NAD+ + 4 H+ (R11945, EC 7.1.1.2). Catalysed by NADH dehydrogenase (ubiquinone) Fe-S protein 1: 117939208, 117953435; NADH dehydrogenase (ubiquinone) Fe-S protein 2: ndufs2 (117934791); NADH dehydrogenase (ubiquinone) Fe-S protein 3: ndufs3 (117941713); NADH dehydrogenase (ubiquinone) Fe-S protein 7: ndufs7 (117950896); NADH dehydrogenase (ubiquinone) Fe-S protein 8: ndufs8b (117951969), ndufs8a (117960836); NADH dehydrogenase (ubiquinone) flavoprotein 1: 117946728, ndufv1 (117956885); NADH dehydrogenase (ubiquinone) flavoprotein 2: ndufv2 (117953708).
  Ubiquinone + Succinate <=> Ubiquinol + Fumarate (R13223, EC 1.3.5.1). Catalysed by succinate dehydrogenase (ubiquinone) flavoprotein subunit: sdha; succinate dehydrogenase (ubiquinone) iron-sulfur subunit: sdhb, 117947555.
  D-Ribose 5-phosphate <=> 5-Phospho-alpha-D-ribose 1-diphosphate. ATP + D-Ribose 5-phosphate <=> AMP + 5-Phospho-alpha-D-ribose 1-diphosphate (R01049, EC 2.7.6.1). Catalysed by ribose-phosphate pyrophosphokinase: 117939144, prps1b (117951302).
  (Glc)3 (GlcNAc)2 (Man)9 (PP-Dol)1 + Protein asparagine <=> Dolichyl diphosphate + (Glc)3 (GlcNAc)2 (Man)9 (Asn)1. Protein asparagine + G00008 <=> Dolichyl diphosphate + G00009 (R05976, EC 2.4.99.18). Catalysed by dolichyl-diphosphooligosaccharide---protein glycosyltransferase subunit 4: ost4 (117961224); dolichyl-diphosphooligosaccharide---protein glycosyltransferase: stt3a (117955924), stt3b (117956283); dolichyl-diphosphooligosaccharide---protein glycosyltransferase subunit 1 (ribophorin I): rpn1 (117942742); dolichyl-diphosphooligosaccharide---protein glycosyltransferase subunit 2 (ribophorin II): rpn2 (117942806); dolichyl-diphosphooligosaccharide---protein glycosyltransferase subunit DAD1/OST2: dad1 (117954058); dolichyl-diphosphooligosaccharide---protein glycosyltransferase subunit DDOST/WBP1: ddost (117947544).
  ADP + Orthophosphate <=> ATP + H2O. ATP + H2O <=> ADP + Orthophosphate (R00086, EC 3.6.1.15, 3.6.1.5, 3.6.1.-). Catalysed by adenosinetriphosphatase: 117959110; apyrase: entpd1 (117936832), entpd3 (117946626); nucleoside-triphosphatase: ntpcr (117960697).
  Malonyl-[acyl-carrier protein] + Hexadecanoyl-[acp] <=> 3-Oxostearoyl-[acp]. Hexadecanoyl-[acp] + Malonyl-[acyl-carrier protein] <=> 3-Oxostearoyl-[acp] + Acyl-carrier protein + CO2 (R07762, EC 2.3.1.179, 2.3.1.199). Catalysed by 3-oxoacyl-[acyl-carrier-protein] synthase II: oxsm; elongation of very long chain fatty acids protein 6: 117937093, 117940374, elovl6 (117951709).
  Octanoyl-[acp] <=> Octanoic acid. Octanoyl-[acp] + H2O <=> Acyl-carrier protein + Octanoic acid (R08157, EC 3.1.2.21). Catalysed by medium-chain acyl-[acyl-carrier-protein] hydrolase: olah.
  Decanoyl-[acp] <=> Decanoic acid. Decanoyl-[acp] + H2O <=> Acyl-carrier protein + Decanoic acid (R08158, EC 3.1.2.21). Catalysed by medium-chain acyl-[acyl-carrier-protein] hydrolase: olah.
  Tetradecanoyl-[acp] <=> Tetradecanoic acid. Tetradecanoyl-[acp] + H2O <=> Acyl-carrier protein + Tetradecanoic acid (R08159, EC 3.1.2.14). Catalysed by fatty acid synthase, animal type: fasn.
  Hexadecanoyl-[acp] <=> Hexadecanoic acid. Hexadecanoyl-[acp] + H2O <=> Acyl-carrier protein + Hexadecanoic acid (R01706, EC 2.3.1.85). Catalysed by fatty acid synthase, animal type: fasn.
  Hexadecanoic acid <=> Palmitoyl-CoA. Palmitoyl-CoA + H2O <=> CoA + Hexadecanoic acid (R01274, EC 3.1.2.2, 3.1.2.22). Catalysed by acyl-coenzyme A thioesterase 1/2/4: 117949741, 117953644, acot20 (117961758); palmitoyl-protein thioesterase: 117946766, ppt2b (117956294), ppt1 (117957339); acyl-coenzyme A thioesterase 7: acot7 (117947331).
  Palmitoyl-CoA + Retinol <=> CoA + Retinyl palmitate (R02367, EC 2.3.1.76). Catalysed by diacylglycerol O-acyltransferase 1: 117945791, 117949528, dgat1a.
  Links Retinyl palmitate and Hexadecanoic acid + Retinol. Retinyl palmitate + H2O <=> Retinol + Hexadecanoic acid (R02368, EC 3.1.1.-). Catalysed by patatin-like phospholipase domain-containing protein 4: pnpla4 (117939529).
  Retinol <=> Retinal. Retinol + NAD+ <=> Retinal + NADH + H+ (R02124, EC 1.1.1.1, 1.1.1.105). Catalysed by S-(hydroxymethyl)glutathione dehydrogenase / alcohol dehydrogenase: 117935636, 117951574, 117951616; all-trans-retinol dehydrogenase (NAD+): 117954087, 117954095; dehydrogenase/reductase SDR family member 7C: dhrs7cb (117937417), 117958766.
  Retinal <=> beta-Carotene. beta-Carotene + Oxygen <=> 2 Retinal (R00032, EC 1.13.11.63). Catalysed by beta-carotene 15,15'-dioxygenase: bco1 (117937666).
  Retinal <=> Retinoate. Retinal + NAD+ + H2O <=> Retinoate + NADH + H+ (R02123, EC 1.2.1.36). Catalysed by retinal dehydrogenase: aldh1a2 (117945336), aldh1a3 (117947487).
  Retinoate <=> all-trans-4-Hydroxyretinoic acid. Retinoate + [Reduced NADPH---hemoprotein reductase] + Oxygen <=> all-trans-4-Hydroxyretinoic acid + [Oxidized NADPH---hemoprotein reductase] + H2O (R08392, EC 1.14.14.1, 1.14.14.-). Catalysed by cytochrome P450 family 3 subfamily A: 117947469, 117952941, 117960056; cytochrome P450 family 26 subfamily A: cyp26a1 (117936757); cytochrome P450 family 26 subfamily B: cyp26b1 (117935039); cytochrome P450 family 26 subfamily C: cyp26c1 (117960303).
  Retinal <=> Retinoate. Retinal + Oxygen + H2O <=> Retinoate + Hydrogen peroxide (R02125, EC 1.2.3.1). Catalysed by aldehyde oxidase: aox6 (117939455).
  Links Retinol and Retinyl ester. Acyl-CoA + Retinol <=> CoA + Retinyl ester (R02366, EC 2.3.1.76). Catalysed by diacylglycerol O-acyltransferase 1: 117945791, 117949528, dgat1a.
  Links Retinyl ester and 11-cis-Retinol. Retinyl ester + H2O <=> 11-cis-Retinol + Fatty acid (R08388, EC 3.1.1.64). Catalysed by retinoid isomerohydrolase / lutein isomerase: 117950031, rpe65a (117954781).
  11-cis-Retinol <=> 11-cis-Retinyl palmitate. Palmitoyl-CoA + 11-cis-Retinol <=> CoA + 11-cis-Retinyl palmitate (R08381, EC 2.3.1.76). Catalysed by diacylglycerol O-acyltransferase 1: 117945791, 117949528, dgat1a.
  11-cis-Retinol <=> 11-cis-Retinyl palmitate. Palmitoylphosphatidylcholine + 11-cis-Retinol <=> 11-cis-Retinyl palmitate + 2-Acyl-sn-glycero-3-phosphocholine (R08389, EC 2.3.1.135). Catalysed by phosphatidylcholine-retinol O-acyltransferase: 117941032, 117954676.
  Retinol <=> Retinal. Retinol + NADP+ <=> Retinal + NADPH + H+ (R08379, EC 1.1.1.300). Catalysed by short-chain dehydrogenase/reductase 3: dhrs3b (117943810); dehydrogenase/reductase SDR family member 4: dhrs4 (117934702); retinol dehydrogenase 12: rdh12 (117935682), si:dkey-73n8.3 (117937551), zgc:112332 (117937552), rdh12l (117937796), si:ch211-107o10.3 (117948795); retinol dehydrogenase 13: 117937452.
  Links Retinol and Retinyl ester. Phosphatidylcholine + Retinol <=> 2-Acyl-sn-glycero-3-phosphocholine + Retinyl ester (R08387, EC 2.3.1.135). Catalysed by phosphatidylcholine-retinol O-acyltransferase: 117941032, 117954676.
  CoA <=> Acyl-carrier protein. CoA + Apo-[acyl-carrier protein] <=> Adenosine 3',5'-bisphosphate + Acyl-carrier protein (R01625, EC 2.7.8.-). Catalysed by 4'-phosphopantetheinyl transferase: aasdhppt (117939018).
  Pantetheine 4'-phosphate <=> Dephospho-CoA. Dephospho-CoA + H2O <=> Pantetheine 4'-phosphate + AMP (R03036, EC 3.6.1.9). Catalysed by ectonucleotide pyrophosphatase/phosphodiesterase family member 1/3: 117956460, enpp1 (117961898).
  Acetyl-CoA <=> Malonyl-CoA. Malonyl-CoA <=> Acetyl-CoA + CO2 (R00233, EC 4.1.1.9). Catalysed by malonyl-CoA decarboxylase: mlycd (117949191).
  Malonyl-CoA <=> Very-long-chain 3-oxoacyl-CoA. Very-long-chain acyl-CoA + Malonyl-CoA <=> Very-long-chain 3-oxoacyl-CoA + CO2 + CoA (R10825, EC 2.3.1.199). Catalysed by elongation of very long chain fatty acids protein 6: 117937093, 117940374, elovl6; elongation of very long chain fatty acids protein 5: elovl5 (117960246); elongation of very long chain fatty acids protein 1: elovl1b (117950387), elovl1a (117953848); elongation of very long chain fatty acids protein 4: elovl4a (117946521), 117950222, 117950223, elovl4b (117961160); elongation of very long chain fatty acids protein 7: elovl7a (117945172).
